# Cationic antimicrobial peptide (CAMP) resistance - Chlamydia psittaci 84/55
KEGG pathway cpsb01503
Organism: Chlamydia psittaci 84/55 (Prokaryotes > Bacteria > Chlamydiota > Chlamydia)
Projected from a reference pathway through KEGG orthologs, so not all of it need apply to this organism.
Class: Human Diseases > Drug resistance: antimicrobial

Interactions and regulation (reference wiring, genes placed by orthology):
  Key: -> activation, -| inhibition, => induced expression, =| repressed expression, --- binding, -+- dissociation, ..> indirect effect, -/- lost interaction, ... state change.
  lpxA -> KDO2-lipid A

Genes:
  lpxA (B595_0107): acyl-[acyl-carrier-protein]-UDP-N-acetylglucosamine O-acyltransferase [K00677; EC 2.3.1.129]
  B595_0433: N-acetylmuramoyl-L-alanine amidase family protein [K01448; EC 3.5.1.28]
  B595_0896: protease Do family protein [K04771; EC 3.4.21.107]
